AGORA 1.03 Haemophilus haemolyticus M19501: Aminosugar metabolism
Organism: Haemophilus haemolyticus M19501
11 reactions and 11 genes.

1. N-Acetylneuraminate lyase (ACNML), EC 4.1.3.3
   N-acetylneuraminate -> N-acetyl-D-mannosamine + pyruvate  (cytosol)
   Genes: g.23309.CDS.912 or g.23309.CDS.912

2. N-Acetyl-D-Mannosamine Kinase (AMANK), EC 2.7.1.60
   N-acetyl-D-mannosamine + ATP -> N-acetyl-D-mannosamine 6-phosphate(2-) + ADP + H+  (cytosol)
   Genes: g.23309.CDS.900

3. N-acetylmannosamine 6-phosphate epimerase (AMANAPEr), EC 5.1.3.9
   N-acetyl-D-mannosamine 6-phosphate(2-) <-> N-acetyl-D-glucosamine 6-phosphate(2-)  (cytosol)
   Genes: g.23309.CDS.726

4. N-Acetylglucosamine-6-Phosphate Deacetylase (AGDC), EC 3.5.1.25
   N-acetyl-D-glucosamine 6-phosphate(2-) + H2O -> acetate + D-Glucosamine 6-phosphate  (cytosol)
   Genes: g.23309.CDS.47

5. Glucosamine-6-Phosphate Deaminase (G6PDA), EC 3.5.99.6
   D-Glucosamine 6-phosphate + H2O -> D-Fructose 6-phosphate + Ammonium  (cytosol)
   Genes: g.23309.CDS.45

6. Glutamine-Fructose-6-Phosphate Transaminase (GF6PTA), EC 2.6.1.16
   D-Fructose 6-phosphate + L-glutamine -> D-Glucosamine 6-phosphate + L-glutamate(1-)  (cytosol)
   Genes: 1028803.3.peg.593

7. CMP Sialic Acid Synthase (CMPSAS)
   N-acetylneuraminate + CTP -> CMP-N-acetyl-beta-neuraminate(2-) + Diphosphate  (cytosol)
   Genes: g.23309.CDS.236

8. UDP-N-Acetylglucosamine Diphosphorylase (UAGDP), EC 2.7.7.23
   N-Acetyl-D-glucosamine 1-phosphate + H+ + UTP -> Diphosphate + UDP-N-acetyl-alpha-D-glucosamine(2-)  (cytosol)
   Genes: 1028803.3.peg.1347

9. UDP-N-Acetylglucosamine 4-Epimerase (UAG4E), EC 5.1.3.2, 5.1.3.7
   UDP-N-acetyl-alpha-D-glucosamine(2-) <-> UDP-N-acetyl-D-galactosamine(2-)  (cytosol)
   Genes: g.23309.CDS.289

10. UDP-N-acetylglucosamine acyltransferase (UAGAAT), EC 2.3.1.129
   (R)-3-Hydroxytetradecanoyl-[acyl-carrier protein] + UDP-N-acetyl-alpha-D-glucosamine(2-) <-> acyl carrier protein + UDP-3-O-(3-hydroxytetradecanoyl)-N-acetylglucosamine  (cytosol)
   Genes: g.23309.CDS.1619

11. UDP-N-acetylglucosamine 1-carboxyvinyltransferase (EC 2.5.1.7) (UAGCVT_r)
   Phosphoenolpyruvate + UDP-N-acetyl-alpha-D-glucosamine(2-) <-> phosphate + UDP-N-acetyl-3-O-(1-carboxyvinyl)-D-glucosamine  (cytosol)
   Genes: g.23309.CDS.363